One subsystem of Model Exported from COBRA Toolbox (hongzhonglu/yeast_GEM_multi_omics_analysis), a genome-scale metabolic model of Saccharomyces cerevisiae S288C: 6 reactions and 6 genes.

- NAD + 3-chlorobenzyl alcohol ⇌ H+ + NADH + 3-chlorobenzaldehyde in the cytoplasm. Putative aryl-alcohol dehydrogenase AAD3 (EC 1.1.1.-), encoded by AAD3 or AAD4 or AAD10 or AAD14 or AAD15 or YPL088W. added after new annotation (PR #142)
- NAD + 3-hydroxybenzyl alcohol ⇌ H+ + NADH + 3-hydroxybenzaldehyde in the cytoplasm. Putative aryl-alcohol dehydrogenase AAD3 (EC 1.1.1.-), encoded by AAD3 or AAD4 or AAD10 or AAD14 or AAD15 or YPL088W. added after new annotation (PR #142)
- NAD + 3-methylbenzyl alcohol ⇌ H+ + NADH + 3-methylbenzaldehyde in the cytoplasm. Putative aryl-alcohol dehydrogenase AAD3 (EC 1.1.1.-), encoded by AAD3 or AAD4 or AAD10 or AAD14 or AAD15 or YPL088W. added after new annotation (PR #142)
- NAD + 4-isopropylbenzyl alcohol ⇌ H+ + NADH + p-cumic aldehyde in the cytoplasm. Putative aryl-alcohol dehydrogenase AAD3 (EC 1.1.1.-), encoded by AAD3 or AAD4 or AAD10 or AAD14 or AAD15 or YPL088W. added after new annotation (PR #142)
- NAD + 4-methylbenzyl alcohol ⇌ H+ + NADH + 4-methylbenzaldehyde in the cytoplasm. Putative aryl-alcohol dehydrogenase AAD3 (EC 1.1.1.-), encoded by AAD3 or AAD4 or AAD10 or AAD14 or AAD15 or YPL088W. added after new annotation (PR #142)
- NAD + benzyl alcohol ⇌ H+ + NADH + benzaldehyde in the cytoplasm. Benzyl alcohol:NAD+ oxidoreductase, encoded by AAD3 or AAD4 or AAD10 or AAD14 or AAD15 or YPL088W. added after new annotation (PR #142)

Subsystem: Methylglyoxal metabolism